One subsystem of Model Exported from COBRA Toolbox (emilpaulitz/PCM), a genome-scale metabolic model of an organism or community that the file does not name: 3 reactions and 1 gene.

- Adenosine 5-triphosphate + Cytidine 5-monophosphate + 0.447846 prot_standard → Adenosine 5-diphosphate + CDP in the chloroplast. ATP:CMP phosphotransferase (EC 2.7.4.14, 2.7.4.25), no gene assigned. Rhea 11600, 11601; KEGG R00512; MetaNetX MNXR190870. Imported from aragem model, gpr from Uniprot
- Adenosine 5-diphosphate + CDP + 0.447846 prot_standard → Adenosine 5-triphosphate + Cytidine 5-monophosphate in the chloroplast. ATP:CMP phosphotransferase (reversible) (EC 2.7.4.14, 2.7.4.25), no gene assigned. Rhea 11600, 11601; KEGG R00512; MetaNetX MNXR190870. Imported from aragem model, gpr from Uniprot
- Adenosine 5-triphosphate + CDP + 0.00284732 prot_G01480 → Adenosine 5-diphosphate + Cytidine triphosphate in the chloroplast. ATP:CDP phosphotransferase (EC 2.7.4.6), encoded by ATYo_0_5G61860. Rhea 25237, 25238; KEGG R00570; MetaNetX MNXR188503.

Subsystem: MetaCyc:CMP phosphorylation